HepG2_ecModel_batch (SysBioChalmers/EnzymeConstrained_humanModels): Transport (part 20 of 78)
Organism: an organism or community that the file does not name
16366 reactions and 2061 genes.
The model file names no subsystems; reactions are grouped by the subsystem or pathway that their identifiers have in BiGG, VMH, KEGG or MetaCyc, so a group may be only a fragment of its pathway.

reaction | equation | compartment | EC | gene rule | PMID
HMR_7558No1: (No1) | chondroitin sulfate E (GalNAc4,6diS-GlcA), free chain [lysosome] + H2O [lysosome] + 3.07992e-06 prot_P15848 [extracellular] => chondroitin sulfate E (GalNAc4,6diS-GlcA), degradation product 1 [lysosome] + sulfate [lysosome] | several | - | - | -
draw_prot_P15907 | 46.6041 prot_pool [peroxisome] => prot_P15907 [extracellular] | several | - | ST6GAL1 | -
draw_prot_P15954 | 7.24541 prot_pool [peroxisome] => prot_P15954 [extracellular] | several | - | COX7C | -
HMR_6914No6: (No6) | pmet_HMR_6914 [mitochondria] + 9.25926e-05 prot_P15954 [extracellular] => 4 ferricytochrome C [mitochondria] + 4 H+ [cytosol] + 2 H2O [mitochondria] | several | - | - | -
draw_prot_P16050 | 74.8038 prot_pool [peroxisome] => prot_P16050 [extracellular] | several | - | ALOX15 | -
HMR_2440No1: (No1) | pmet_HMR_2440 [cytosol] + 2.12044e-05 prot_P16050 [extracellular] => 13(S)-HPODE [cytosol] | several | - | - | -
draw_prot_P16118 | 54.6807 prot_pool [peroxisome] => prot_P16118 [extracellular] | several | - | PFKFB1 | -
HMR_4297No3: (No3) | pmet_HMR_4297 [cytosol] + 0.00198413 prot_P16118 [extracellular] => ADP [cytosol] + fructose-2,6-bisphosphate [cytosol] | several | - | - | -
HMR_4706No5: (No5) | 0.000621427 prot_P16118 [extracellular] + pmet_HMR_4706 [cytosol] => fructose-6-phosphate [cytosol] + Pi [cytosol] | several | - | - | -
draw_prot_P16152 | 30.3746 prot_pool [peroxisome] => prot_P16152 [extracellular] | several | - | CBR1 | -
HMR_2546No2: (No2) | pmet_HMR_2546 [cytosol] + 1.14312e-06 prot_P16152 [extracellular] => 5-oxo-EPE [cytosol] + H+ [cytosol] + NADPH [cytosol] | several | - | - | -
HMR_2548No2: (No2) | 1.14312e-06 prot_P16152 [extracellular] + pmet_HMR_2548 [peroxisome] => 5-oxo-EPE [peroxisome] + H+ [peroxisome] + NADPH [peroxisome] | several | - | - | -
HMR_0973No2: (No2) | 1.14312e-06 prot_P16152 [extracellular] + pmet_HMR_0973 [cytosol] => 5-oxo-ETE [cytosol] + H+ [cytosol] + NADPH [cytosol] | several | - | - | -
HMR_0976No1: (No1) | 5-oxo-ETE [cytosol] + 2 H+ [cytosol] + O2 [cytosol] + 2.12044e-05 prot_P18054 [extracellular] => 5-oxo-12-HETE [cytosol] + H2O [cytosol] | several | - | - | -
HMR_0980No2: (No2) | 1.14312e-06 prot_P16152 [extracellular] + pmet_HMR_0980 [cytosol] => 5-oxo-12-HETE [cytosol] + H+ [cytosol] + NADPH [cytosol] | several | - | - | -
HMR_1100No2: (No2) | 1.12918e-06 prot_P16152 [extracellular] + pmet_HMR_1100 [cytosol] => 12-keto-LTB4 [cytosol] + H+ [cytosol] + NADH [cytosol] | several | - | - | -
HMR_1101No2: (No2) | 1.12918e-06 prot_P16152 [extracellular] + pmet_HMR_1101 [mitochondria] => 12-keto-LTB4 [mitochondria] + H+ [mitochondria] + NADH [mitochondria] | several | - | - | -
HMR_1102No2: (No2) | 1.14312e-06 prot_P16152 [extracellular] + pmet_HMR_1102 [mitochondria] => 12-keto-LTB4 [mitochondria] + H+ [mitochondria] + NADPH [mitochondria] | several | - | - | -
HMR_1103No2: (No2) | 1.12918e-06 prot_P16152 [extracellular] + pmet_HMR_1103 [endoplasmic reticulum] => 12-keto-LTB4 [endoplasmic reticulum] + H+ [endoplasmic reticulum] + NADH [endoplasmic reticulum] | several | - | - | -
HMR_1105No2: (No2) | 1.14312e-06 prot_P16152 [extracellular] + pmet_HMR_1105 [peroxisome] => 12-keto-LTB4 [peroxisome] + H+ [peroxisome] + NADPH [peroxisome] | several | - | - | -
HMR_1106No2: (No2) | 1.12918e-06 prot_P16152 [extracellular] + pmet_HMR_1106 [peroxisome] => 12-keto-LTB4 [peroxisome] + H+ [peroxisome] + NADH [peroxisome] | several | - | - | -
HMR_1116No2: (No2) | 1.14312e-06 prot_P16152 [extracellular] + pmet_HMR_1116 [cytosol] => 12-oxo-20-carboxy-LTB4 [cytosol] + H+ [cytosol] + NADPH [cytosol] | several | - | - | -
HMR_1117No2: (No2) | 1.14312e-06 prot_P16152 [extracellular] + pmet_HMR_1117 [endoplasmic reticulum] => 12-oxo-20-carboxy-LTB4 [endoplasmic reticulum] + H+ [endoplasmic reticulum] + NADPH [endoplasmic reticulum] | several | - | - | -
HMR_1123No2: (No2) | 1.14312e-06 prot_P16152 [extracellular] + pmet_HMR_1123 [cytosol] => 12-oxo-c-LTB3 [cytosol] + H+ [cytosol] + NADPH [cytosol] | several | - | - | -
HMR_1124No2: (No2) | 1.14312e-06 prot_P16152 [extracellular] + pmet_HMR_1124 [mitochondria] => 12-oxo-c-LTB3 [mitochondria] + H+ [mitochondria] + NADPH [mitochondria] | several | - | - | -
HMR_1125No2: (No2) | 1.14312e-06 prot_P16152 [extracellular] + pmet_HMR_1125 [peroxisome] => 12-oxo-c-LTB3 [peroxisome] + H+ [peroxisome] + NADPH [peroxisome] | several | - | - | -
HMR_1146No2: (No2) | 1.55183e-06 prot_P16152 [extracellular] + pmet_HMR_1146 [cytosol] => 6-trans-LTB4 [cytosol] + NADP+ [cytosol] | several | - | - | -
HMR_1147No2: (No2) | 1.55183e-06 prot_P16152 [extracellular] + pmet_HMR_1147 [mitochondria] => 6-trans-LTB4 [mitochondria] + NADP+ [mitochondria] | several | - | - | -
HMR_1148No2: (No2) | 1.55183e-06 prot_P16152 [extracellular] + pmet_HMR_1148 [peroxisome] => 6-trans-LTB4 [peroxisome] + NADP+ [peroxisome] | several | - | - | -
HMR_1190No2: (No2) | 1.55183e-06 prot_P16152 [extracellular] + pmet_HMR_1190 [cytosol] => 6-trans-12-epi-LTB4 [cytosol] + NADP+ [cytosol] | several | - | - | -
HMR_1191No2: (No2) | 1.55183e-06 prot_P16152 [extracellular] + pmet_HMR_1191 [mitochondria] => 6-trans-12-epi-LTB4 [mitochondria] + NADP+ [mitochondria] | several | - | - | -
HMR_1192No2: (No2) | 1.55183e-06 prot_P16152 [extracellular] + pmet_HMR_1192 [peroxisome] => 6-trans-12-epi-LTB4 [peroxisome] + NADP+ [peroxisome] | several | - | - | -
HMR_1231No2: (No2) | 1.55183e-06 prot_P16152 [extracellular] + pmet_HMR_1231 [cytosol] => 10,11-dihydro-LTB4 [cytosol] + NADP+ [cytosol] | several | - | - | -
HMR_1232No2: (No2) | 1.55183e-06 prot_P16152 [extracellular] + pmet_HMR_1232 [mitochondria] => 10,11-dihydro-LTB4 [mitochondria] + NADP+ [mitochondria] | several | - | - | -
HMR_1233No2: (No2) | 1.55183e-06 prot_P16152 [extracellular] + pmet_HMR_1233 [peroxisome] => 10,11-dihydro-LTB4 [peroxisome] + NADP+ [peroxisome] | several | - | - | -
HMR_1244No2: (No2) | 1.14312e-06 prot_P16152 [extracellular] + pmet_HMR_1244 [cytosol] => 20-COOH-LTB4 [cytosol] + H+ [cytosol] + NADPH [cytosol] | several | - | - | -
HMR_1245No2: (No2) | 1.14312e-06 prot_P16152 [extracellular] + pmet_HMR_1245 [mitochondria] => 20-COOH-LTB4 [mitochondria] + H+ [mitochondria] + NADPH [mitochondria] | several | - | - | -
HMR_1246No2: (No2) | 1.14312e-06 prot_P16152 [extracellular] + pmet_HMR_1246 [peroxisome] => 20-COOH-LTB4 [peroxisome] + H+ [peroxisome] + NADPH [peroxisome] | several | - | - | -
HMR_1280No2: (No2) | 1.14312e-06 prot_P16152 [extracellular] + pmet_HMR_1280 [cytosol] => 10,11-dihydro-12-oxo-LTB4 [cytosol] + H+ [cytosol] + NADPH [cytosol] | several | - | - | -
HMR_1281No2: (No2) | 1.14312e-06 prot_P16152 [extracellular] + pmet_HMR_1281 [mitochondria] => 10,11-dihydro-12-oxo-LTB4 [mitochondria] + H+ [mitochondria] + NADPH [mitochondria] | several | - | - | -
HMR_1282No2: (No2) | 1.14312e-06 prot_P16152 [extracellular] + pmet_HMR_1282 [peroxisome] => 10,11-dihydro-12-oxo-LTB4 [peroxisome] + H+ [peroxisome] + NADPH [peroxisome] | several | - | - | -
HMR_1327No2: (No2) | 1.14312e-06 prot_P16152 [extracellular] + pmet_HMR_1327 [cytosol] => H+ [cytosol] + NADPH [cytosol] + prostaglandin E2 [cytosol] | several | - | - | -
HMR_7059No2: (No2) | 1.55183e-06 prot_P16152 [extracellular] + pmet_HMR_7059 [cytosol] => 4-(methylnitrosamino)-1-(3-pyridyl)-1-butanol [cytosol] + NADP+ [cytosol] | several | - | - | -
HMR_2546_REVNo2: (reversible) (No2) | 1.55183e-06 prot_P16152 [extracellular] + pmet_HMR_2546_REV [cytosol] => 5(S)-HEPE [cytosol] + NADP+ [cytosol] | several | - | - | -
HMR_2548_REVNo2: (reversible) (No2) | 1.55183e-06 prot_P16152 [extracellular] + pmet_HMR_2548_REV [peroxisome] => 5(S)-HEPE [peroxisome] + NADP+ [peroxisome] | several | - | - | -
HMR_0973_REVNo2: (reversible) (No2) | 1.55183e-06 prot_P16152 [extracellular] + pmet_HMR_0973_REV [cytosol] => 5(S)-HETE [cytosol] + NADP+ [cytosol] | several | - | - | -
HMR_0980_REVNo2: (reversible) (No2) | 1.55183e-06 prot_P16152 [extracellular] + pmet_HMR_0980_REV [cytosol] => 5,12-DiHETE [cytosol] + NADP+ [cytosol] | several | - | - | -
HMR_1116_REVNo2: (reversible) (No2) | 1.55183e-06 prot_P16152 [extracellular] + pmet_HMR_1116_REV [cytosol] => 12-oxo-10,11-dihydro-20-COOH-LTB4 [cytosol] + NADP+ [cytosol] | several | - | - | -
HMR_1117_REVNo2: (reversible) (No2) | 1.55183e-06 prot_P16152 [extracellular] + pmet_HMR_1117_REV [endoplasmic reticulum] => 12-oxo-10,11-dihydro-20-COOH-LTB4 [endoplasmic reticulum] + NADP+ [endoplasmic reticulum] | several | - | - | -
HMR_1123_REVNo2: (reversible) (No2) | 1.55183e-06 prot_P16152 [extracellular] + pmet_HMR_1123_REV [cytosol] => 10,11-dihydro-12R-hydroxy-LTC4 [cytosol] + NADP+ [cytosol] | several | - | - | -
HMR_1124_REVNo2: (reversible) (No2) | 1.55183e-06 prot_P16152 [extracellular] + pmet_HMR_1124_REV [mitochondria] => 10,11-dihydro-12R-hydroxy-LTC4 [mitochondria] + NADP+ [mitochondria] | several | - | - | -
HMR_1125_REVNo2: (reversible) (No2) | 1.55183e-06 prot_P16152 [extracellular] + pmet_HMR_1125_REV [peroxisome] => 10,11-dihydro-12R-hydroxy-LTC4 [peroxisome] + NADP+ [peroxisome] | several | - | - | -
HMR_1146_REVNo2: (reversible) (No2) | 1.14312e-06 prot_P16152 [extracellular] + pmet_HMR_1146_REV [cytosol] => 5-oxo-6-trans-LTB4 [cytosol] + H+ [cytosol] + NADPH [cytosol] | several | - | - | -
HMR_1147_REVNo2: (reversible) (No2) | 1.14312e-06 prot_P16152 [extracellular] + pmet_HMR_1147_REV [mitochondria] => 5-oxo-6-trans-LTB4 [mitochondria] + H+ [mitochondria] + NADPH [mitochondria] | several | - | - | -
HMR_1148_REVNo2: (reversible) (No2) | 1.14312e-06 prot_P16152 [extracellular] + pmet_HMR_1148_REV [peroxisome] => 5-oxo-6-trans-LTB4 [peroxisome] + H+ [peroxisome] + NADPH [peroxisome] | several | - | - | -
HMR_1190_REVNo2: (reversible) (No2) | 1.14312e-06 prot_P16152 [extracellular] + pmet_HMR_1190_REV [cytosol] => 5-oxo-(6E)-12-epi-LTB4 [cytosol] + H+ [cytosol] + NADPH [cytosol] | several | - | - | -
HMR_1191_REVNo2: (reversible) (No2) | 1.14312e-06 prot_P16152 [extracellular] + pmet_HMR_1191_REV [mitochondria] => 5-oxo-(6E)-12-epi-LTB4 [mitochondria] + H+ [mitochondria] + NADPH [mitochondria] | several | - | - | -
HMR_1192_REVNo2: (reversible) (No2) | 1.14312e-06 prot_P16152 [extracellular] + pmet_HMR_1192_REV [peroxisome] => 5-oxo-(6E)-12-epi-LTB4 [peroxisome] + H+ [peroxisome] + NADPH [peroxisome] | several | - | - | -
HMR_1280_REVNo2: (reversible) (No2) | 1.55183e-06 prot_P16152 [extracellular] + pmet_HMR_1280_REV [cytosol] => 10,11-dihydro-12-epi-LTB4 [cytosol] + NADP+ [cytosol] | several | - | - | -
HMR_1281_REVNo2: (reversible) (No2) | 1.55183e-06 prot_P16152 [extracellular] + pmet_HMR_1281_REV [mitochondria] => 10,11-dihydro-12-epi-LTB4 [mitochondria] + NADP+ [mitochondria] | several | - | - | -
HMR_1282_REVNo2: (reversible) (No2) | 1.55183e-06 prot_P16152 [extracellular] + pmet_HMR_1282_REV [peroxisome] => 10,11-dihydro-12-epi-LTB4 [peroxisome] + NADP+ [peroxisome] | several | - | - | -
draw_prot_P16219 | 44.2969 prot_pool [peroxisome] => prot_P16219 [extracellular] | several | - | ACADS [unknown_247] | -
HMR_3212No3: (No3) | pmet_HMR_3212 [mitochondria] + 6.82501e-06 prot_P16219 [extracellular] => acrylyl-CoA [mitochondria] + FADH2 [mitochondria] | several | - | - | -
HMR_3163No3: (No3) | 1.33547e-05 prot_P16219 [extracellular] + pmet_HMR_3163 [mitochondria] => crotonyl-CoA [mitochondria] + FADH2 [mitochondria] | several | - | - | -
HMR_3751No1: (No1) | 6.82501e-06 prot_P16219 [extracellular] + pmet_HMR_3751 [mitochondria] => methacrylyl-CoA [mitochondria] + ubiquinol [mitochondria] | several | - | - | -
HMR_3783No1: (No1) | 6.82501e-06 prot_P16219 [extracellular] + pmet_HMR_3783 [mitochondria] => tiglyl-CoA [mitochondria] + ubiquinol [mitochondria] | several | - | - | -
HMR_3212_REVNo3: (reversible) (No3) | 6.82501e-06 prot_P16219 [extracellular] + pmet_HMR_3212_REV [mitochondria] => FAD [mitochondria] + propanoyl-CoA [mitochondria] | several | - | - | -
HMR_3783_REVNo1: (reversible) (No1) | 6.82501e-06 prot_P16219 [extracellular] + pmet_HMR_3783_REV [mitochondria] => 2-methylbutyryl-CoA [mitochondria] + ubiquinone [mitochondria] | several | - | - | -
draw_prot_P16278 | 76.0742 prot_pool [peroxisome] => prot_P16278 [extracellular] | several | - | GLB1 | -
HMR_7576No3: (No3) | 1.90694e-06 prot_P16278 [extracellular] + pmet_HMR_7576 [lysosome] => l2n2m2mn [lysosome] + 2 N-acetylneuraminate [lysosome] | several | - | - | -
HMR_7577No3: (No3) | 1.90694e-06 prot_P16278 [extracellular] + pmet_HMR_7577 [lysosome] => 2 galactose [lysosome] + n2m2mn [lysosome] | several | - | - | -
HMR_0819No2: (No2) | 1.90694e-06 prot_P16278 [extracellular] + pmet_HMR_0819 [cytosol] => GA2 [cytosol] + galactose [cytosol] | several | - | - | -
HMR_0830No2: (No2) | 1.90694e-06 prot_P16278 [extracellular] + pmet_HMR_0830 [cytosol] => galactose [cytosol] + GM2 [cytosol] | several | - | - | -
HMR_0832No1: (No1) | GM1 [lysosome] + H2O [lysosome] + 1.90694e-06 prot_P16278 [extracellular] => galactose [lysosome] + GM2 [lysosome] | several | - | - | -
HMR_7526No3: (No3) | 1.90694e-06 prot_P16278 [extracellular] + pmet_HMR_7526 [lysosome] => chondroitin sulfate C (GalNAc6S-GlcA), degradation product 1 [lysosome] + sulfate [lysosome] | several | - | - | -
HMR_7530No3: (No3) | 1.90694e-06 prot_P16278 [extracellular] + pmet_HMR_7530 [lysosome] => chondroitin sulfate C (GalNAc6S-GlcA), degradation product 4 [lysosome] + sulfate [lysosome] | several | - | - | -
HMR_7542No3: (No3) | 1.90694e-06 prot_P16278 [extracellular] + pmet_HMR_7542 [lysosome] => chondroitin sulfate D (GlcNAc6S-GlcA2S), degradation product 1 [lysosome] + sulfate [lysosome] | several | - | - | -
HMR_7547No3: (No3) | 1.90694e-06 prot_P16278 [extracellular] + pmet_HMR_7547 [lysosome] => chondroitin sulfate D (GlcNAc6S-GlcA2S), degradation product 5 [lysosome] + sulfate [lysosome] | several | - | - | -
HMR_7560No3: (No3) | 1.90694e-06 prot_P16278 [extracellular] + pmet_HMR_7560 [lysosome] => chondroitin sulfate E (GalNAc4,6diS-GlcA), degradation product 2 [lysosome] + sulfate [lysosome] | several | - | - | -
HMR_7565No5: (No5) | 1.90694e-06 prot_P16278 [extracellular] + pmet_HMR_7565 [lysosome] => chondroitin sulfate E (GalNAc4,6diS-GlcA), degradation product 6 [lysosome] + sulfate [lysosome] | several | - | - | -
HMR_7378No3: (No3) | 1.90694e-06 prot_P16278 [extracellular] + pmet_HMR_7378 [lysosome] => keratan sulfate I, degradation product 4 [lysosome] + N-acetylneuraminate [lysosome] | several | - | - | -
HMR_7379No3: (No3) | 1.90694e-06 prot_P16278 [extracellular] + pmet_HMR_7379 [lysosome] => keratan sulfate I, degradation product 5 [lysosome] + sulfate [lysosome] | several | - | - | -
HMR_7380No3: (No3) | 1.90694e-06 prot_P16278 [extracellular] + pmet_HMR_7380 [lysosome] => 2 galactose [lysosome] + keratan sulfate I, degradation product 6 [lysosome] | several | - | - | -
HMR_7384No3: (No3) | 1.90694e-06 prot_P16278 [extracellular] + pmet_HMR_7384 [lysosome] => galactose [lysosome] + keratan sulfate I, degradation product 9 [lysosome] | several | - | - | -
HMR_7388No3: (No3) | 1.90694e-06 prot_P16278 [extracellular] + pmet_HMR_7388 [lysosome] => galactose [lysosome] + keratan sulfate I, degradation product 12 [lysosome] | several | - | - | -
HMR_7392No3: (No3) | 1.90694e-06 prot_P16278 [extracellular] + pmet_HMR_7392 [lysosome] => galactose [lysosome] + keratan sulfate I, degradation product 15 [lysosome] | several | - | - | -
HMR_7396No3: (No3) | 1.90694e-06 prot_P16278 [extracellular] + pmet_HMR_7396 [lysosome] => galactose [lysosome] + keratan sulfate I, degradation product 18 [lysosome] | several | - | - | -
HMR_7400No3: (No3) | 1.90694e-06 prot_P16278 [extracellular] + pmet_HMR_7400 [lysosome] => galactose [lysosome] + keratan sulfate I, degradation product 21 [lysosome] | several | - | - | -
HMR_7404No3: (No3) | 1.90694e-06 prot_P16278 [extracellular] + pmet_HMR_7404 [lysosome] => galactose [lysosome] + keratan sulfate I, degradation product 24 [lysosome] | several | - | - | -
HMR_7408No3: (No3) | 1.90694e-06 prot_P16278 [extracellular] + pmet_HMR_7408 [lysosome] => galactose [lysosome] + keratan sulfate I, degradation product 27 [lysosome] | several | - | - | -
HMR_7412No3: (No3) | 1.90694e-06 prot_P16278 [extracellular] + pmet_HMR_7412 [lysosome] => galactose [lysosome] + keratan sulfate I, degradation product 30 [lysosome] | several | - | - | -
HMR_7416No3: (No3) | 1.90694e-06 prot_P16278 [extracellular] + pmet_HMR_7416 [lysosome] => galactose [lysosome] + keratan sulfate I, degradation product 33 [lysosome] | several | - | - | -
HMR_7420No3: (No3) | 1.90694e-06 prot_P16278 [extracellular] + pmet_HMR_7420 [lysosome] => galactose [lysosome] + keratan sulfate I, degradation product 36 [lysosome] | several | - | - | -
HMR_7424No3: (No3) | 1.90694e-06 prot_P16278 [extracellular] + pmet_HMR_7424 [lysosome] => galactose [lysosome] + keratan sulfate I, degradation product 39 [lysosome] | several | - | - | -
HMR_7426No3: (No3) | 1.90694e-06 prot_P16278 [extracellular] + pmet_HMR_7426 [lysosome] => galactose [lysosome] + keratan sulfate I, degradation product 41 [lysosome] | several | - | - | -
HMR_7455No3: (No3) | 1.90694e-06 prot_P16278 [extracellular] + pmet_HMR_7455 [lysosome] => keratan sulfate II (core 2-linked), degradation product 1 [lysosome] + N-acetylneuraminate [lysosome] | several | - | - | -
HMR_7456No3: (No3) | 1.90694e-06 prot_P16278 [extracellular] + pmet_HMR_7456 [lysosome] => keratan sulfate II (core 2-linked), degradation product 2 [lysosome] + sulfate [lysosome] | several | - | - | -
HMR_7457No3: (No3) | 1.90694e-06 prot_P16278 [extracellular] + pmet_HMR_7457 [lysosome] => 2 galactose [lysosome] + keratan sulfate II (core 2-linked), degradation product 3 [lysosome] | several | - | - | -
HMR_7461No3: (No3) | 1.90694e-06 prot_P16278 [extracellular] + pmet_HMR_7461 [lysosome] => galactose [lysosome] + keratan sulfate II (core 2-linked), degradation product 6 [lysosome] | several | - | - | -
HMR_7465No3: (No3) | 1.90694e-06 prot_P16278 [extracellular] + pmet_HMR_7465 [lysosome] => galactose [lysosome] + keratan sulfate II (core 2-linked), degradation product 9 [lysosome] | several | - | - | -
HMR_7467No3: (No3) | 1.90694e-06 prot_P16278 [extracellular] + pmet_HMR_7467 [lysosome] => core 6 [lysosome] + galactose [lysosome] | several | - | - | -
HMR_7484No3: (No3) | 1.90694e-06 prot_P16278 [extracellular] + pmet_HMR_7484 [lysosome] => keratan sulfate II (core 4-linked), degradation product 1 [lysosome] + N-acetylneuraminate [lysosome] | several | - | - | -
HMR_7485No3: (No3) | 1.90694e-06 prot_P16278 [extracellular] + pmet_HMR_7485 [lysosome] => keratan sulfate II (core 4-linked), degradation product 2 [lysosome] + sulfate [lysosome] | several | - | - | -
HMR_7486No3: (No3) | 1.90694e-06 prot_P16278 [extracellular] + pmet_HMR_7486 [lysosome] => 2 galactose [lysosome] + keratan sulfate II (core 4-linked), degradation product 3 [lysosome] | several | - | - | -
draw_prot_P16298 | 59.0237 prot_pool [peroxisome] => prot_P16298 [extracellular] | several | - | PPP3CB | -
HMR_9578No14: (No14) | pmet_HMR_9578 [cytosol] + 1.63399e-06 prot_P16298 [extracellular] => [protein] [cytosol] + Pi [cytosol] | several | - | - | -
draw_prot_P16442 | 40.9335 prot_pool [peroxisome] => prot_P16442 [extracellular] | several | - | ABO [unknown_248] | -
HMR_8263No1: (No1) | type I H glycolipid [Golgi apparatus] + UDP-N-acetyl-D-galactosamine [Golgi apparatus] + 3.65497e-05 prot_P16442 [extracellular] => type I A glycolipid [Golgi apparatus] + UDP [Golgi apparatus] | several | - | - | -
HMR_8264No1: (No1) | GDP-L-fucose [Golgi apparatus] + type I A glycolipid [Golgi apparatus] + 3.46356e-05 prot_P51993 [extracellular] => fucacgalfucgalacglcgalgluside heparan sulfate [Golgi apparatus] + GDP [Golgi apparatus] | several | - | - | -
HMR_8267No1: (No1) | type I H glycolipid [Golgi apparatus] + UDP-galactose [Golgi apparatus] + 5.34188e-05 prot_P16442 [extracellular] => type I B glycolipid [Golgi apparatus] + UDP [Golgi apparatus] | several | - | - | -
HMR_8268No1: (No1) | GDP-L-fucose [Golgi apparatus] + type I B glycolipid [Golgi apparatus] + 3.46356e-05 prot_P51993 [extracellular] => fucgalfucgalacglcgalgluside heparan sulfate [Golgi apparatus] + GDP [Golgi apparatus] | several | - | - | -
HMR_8284No1: (No1) | type II H glycolipid [Golgi apparatus] + UDP-N-acetyl-D-galactosamine [Golgi apparatus] + 3.65497e-05 prot_P16442 [extracellular] => acgalfuc12gal14acglcgalgluside heparan sulfate [Golgi apparatus] + UDP [Golgi apparatus] | several | - | - | -
HMR_8285No1: (No1) | acgalfuc12gal14acglcgalgluside heparan sulfate [Golgi apparatus] + UDP-galactose [Golgi apparatus] + 0.00156937 prot_Q9Y2A9 [extracellular] => galacgalfuc12gal14acglcgalgluside heparan sulfate [Golgi apparatus] + UDP [Golgi apparatus] | several | - | - | -
draw_prot_P16444 | 45.6736 prot_pool [peroxisome] => prot_P16444 [extracellular] | several | - | DPEP1 [unknown_249] | -
draw_prot_P16591 | 94.6369 prot_pool [peroxisome] => prot_P16591 [extracellular] | several | - | FER [unknown_250] | -
HMR_7617No38: (No38) | pmet_HMR_7617 [cytosol] + 5.05051e-06 prot_P16591 [extracellular] => tyrosine-phosphate [cytosol] + ADP [cytosol] | several | - | - | -
draw_prot_P16615 | 114.756 prot_pool [peroxisome] => prot_P16615 [extracellular] | several | - | ATP2A2 [unknown_251] | -
HMR_6916No120: (No120) | pmet_HMR_6916 [mitochondria] + 1.86428e-06 prot_P16615 [extracellular] => ATP [mitochondria] + 4 H+ [mitochondria] + H2O [mitochondria] | several | - | - | -
draw_prot_P16662 | 60.694 prot_pool [peroxisome] => prot_P16662 [extracellular] | several | - | UGT2B7 | -
HMR_6800No3: (No3) | pmet_HMR_6800 [cytosol] + 1.93992e-07 prot_P16662 [extracellular] => thyroxine [cytosol] + UDP-glucuronate [cytosol] | several | - | - | -
HMR_6801No3: (No3) | 1.93992e-07 prot_P16662 [extracellular] + pmet_HMR_6801 [endoplasmic reticulum] => 3,5,3,5-tetraiodo-L-thyronine-beta-D-glucuronoside [endoplasmic reticulum] + UDP [endoplasmic reticulum] | several | - | - | -
HMR_6836No3: (No3) | 1.93992e-07 prot_P16662 [extracellular] + pmet_HMR_6836 [cytosol] => reverse triiodthyronine [cytosol] + UDP-glucuronate [cytosol] | several | - | - | -
HMR_6837No3: (No3) | 1.93992e-07 prot_P16662 [extracellular] + pmet_HMR_6837 [endoplasmic reticulum] => 3,3,5-triiodo-L-thyronine-beta-D-glucuronoside [endoplasmic reticulum] + UDP [endoplasmic reticulum] | several | - | - | -
HMR_2463No3: (No3) | 1.93992e-07 prot_P16662 [extracellular] + pmet_HMR_2463 [cytosol] => 9,10-hydroxyoctadec-12(Z)-enoate [cytosol] + UDP-glucuronate [cytosol] | several | - | - | -
HMR_2464No3: (No3) | 1.93992e-07 prot_P16662 [extracellular] + pmet_HMR_2464 [endoplasmic reticulum] => 10-hydroxy-octadec-(12Z)-enoate-9-beta-D-glucuronide [endoplasmic reticulum] + UDP [endoplasmic reticulum] | several | - | - | -
HMR_2467No3: (No3) | 1.93992e-07 prot_P16662 [extracellular] + pmet_HMR_2467 [cytosol] => 12-hydroxy-13-O-D-glucuronoside-octadec-(9Z)-enoate [cytosol] + UDP [cytosol] | several | - | - | -
HMR_2468No3: (No3) | 1.93992e-07 prot_P16662 [extracellular] + pmet_HMR_2468 [endoplasmic reticulum] => 12-hydroxy-13-O-D-glucuronoside-octadec-(9Z)-enoate [endoplasmic reticulum] + UDP [endoplasmic reticulum] | several | - | - | -
HMR_2469No3: (No3) | 1.93992e-07 prot_P16662 [extracellular] + pmet_HMR_2469 [cytosol] => 12-O-D-glucuronoside-13-hydroxyoctadec-(9Z)-enoate [cytosol] + UDP [cytosol] | several | - | - | -
HMR_2470No3: (No3) | 1.93992e-07 prot_P16662 [extracellular] + pmet_HMR_2470 [endoplasmic reticulum] => 12-O-D-glucuronoside-13-hydroxyoctadec-(9Z)-enoate [endoplasmic reticulum] + UDP [endoplasmic reticulum] | several | - | - | -
HMR_4766No3: (No3) | 1.93992e-07 prot_P16662 [extracellular] + pmet_HMR_4766 [endoplasmic reticulum] => bilirubin-bisglucuronoside [endoplasmic reticulum] + 2 UDP [endoplasmic reticulum] | several | - | - | -
HMR_7648No3: (No3) | 1.93992e-07 prot_P16662 [extracellular] + pmet_HMR_7648 [endoplasmic reticulum] => estradiol-17beta 3-glucuronide [endoplasmic reticulum] + UDP [endoplasmic reticulum] | several | - | - | -
HMR_7959No1: (No1) | testosterone [endoplasmic reticulum] + UDP-glucuronate [endoplasmic reticulum] + 1.93992e-07 prot_P16662 [extracellular] => testosterone glucuronide [endoplasmic reticulum] + UDP [endoplasmic reticulum] | several | - | - | -
HMR_7965No1: (No1) | androsterone [endoplasmic reticulum] + UDP-glucuronate [endoplasmic reticulum] + 1.93992e-07 prot_P16662 [extracellular] => androsterone-glucuronide [endoplasmic reticulum] + UDP [endoplasmic reticulum] | several | - | - | -
HMR_6668No3: (No3) | 1.93992e-07 prot_P16662 [extracellular] + pmet_HMR_6668 [cytosol] => 4-oxo-9-cis-retinoyl-beta-glucuronide [cytosol] + UDP [cytosol] | several | - | - | -
HMR_6669No3: (No3) | 1.93992e-07 prot_P16662 [extracellular] + pmet_HMR_6669 [endoplasmic reticulum] => 4-oxo-9-cis-retinoyl-beta-glucuronide [endoplasmic reticulum] + UDP [endoplasmic reticulum] | several | - | - | -
HMR_6679No3: (No3) | 1.93992e-07 prot_P16662 [extracellular] + pmet_HMR_6679 [cytosol] => 13-cis-retinoyl-glucuronide [cytosol] + UDP [cytosol] | several | - | - | -
HMR_6680No3: (No3) | 1.93992e-07 prot_P16662 [extracellular] + pmet_HMR_6680 [endoplasmic reticulum] => 13-cis-retinoyl-beta-D-glucuronide [endoplasmic reticulum] + UDP [endoplasmic reticulum] | several | - | - | -
HMR_6490No3: (No3) | 1.93992e-07 prot_P16662 [extracellular] + pmet_HMR_6490 [cytosol] => gamma-CEHC-glucuronide [cytosol] + UDP [cytosol] | several | - | - | -
HMR_6495No3: (No3) | 1.93992e-07 prot_P16662 [extracellular] + pmet_HMR_6495 [cytosol] => alpha-CEHC-glucuronide [cytosol] + UDP [cytosol] | several | - | - | -
HMR_7039No3: (No3) | 1.93992e-07 prot_P16662 [extracellular] + pmet_HMR_7039 [cytosol] => trichloroethanol glucuronide [cytosol] + UDP [cytosol] | several | - | - | -
HMR_7065No3: (No3) | 1.93992e-07 prot_P16662 [extracellular] + pmet_HMR_7065 [cytosol] => 4-(methylnitrosamino)-1-(3-pyridyl)-1-butanol glucuronide [cytosol] + UDP [cytosol] | several | - | - | -
HMR_7066No3: (No3) | 1.93992e-07 prot_P16662 [extracellular] + pmet_HMR_7066 [cytosol] => NNAL-N-glucuronide [cytosol] + UDP [cytosol] | several | - | - | -
HMR_6800_REVNo3: (reversible) (No3) | 1.93992e-07 prot_P16662 [extracellular] + pmet_HMR_6800_REV [cytosol] => 3,5,3,5-tetraiodo-L-thyronine-beta-D-glucuronoside [cytosol] + UDP [cytosol] | several | - | - | -
HMR_6836_REVNo3: (reversible) (No3) | 1.93992e-07 prot_P16662 [extracellular] + pmet_HMR_6836_REV [cytosol] => 3,3,5-triiodo-L-thyronine-beta-D-glucuronoside [cytosol] + UDP [cytosol] | several | - | - | -
HMR_2463_REVNo3: (reversible) (No3) | 1.93992e-07 prot_P16662 [extracellular] + pmet_HMR_2463_REV [cytosol] => 10-hydroxy-octadec-(12Z)-enoate-9-beta-D-glucuronide [cytosol] + UDP [cytosol] | several | - | - | -
HMR_2467_REVNo3: (reversible) (No3) | 1.93992e-07 prot_P16662 [extracellular] + pmet_HMR_2467_REV [cytosol] => 12,13-hydroxyoctadec-9(z)-enoate [cytosol] + UDP-glucuronate [cytosol] | several | - | - | -
HMR_2469_REVNo3: (reversible) (No3) | 1.93992e-07 prot_P16662 [extracellular] + pmet_HMR_2469_REV [cytosol] => 12,13-hydroxyoctadec-9(z)-enoate [cytosol] + UDP-glucuronate [cytosol] | several | - | - | -
HMR_6668_REVNo3: (reversible) (No3) | 1.93992e-07 prot_P16662 [extracellular] + pmet_HMR_6668_REV [cytosol] => 4-oxo-9-cis-retinoate [cytosol] + UDP-glucuronate [cytosol] | several | - | - | -
draw_prot_P16671 | 53.0527 prot_pool [peroxisome] => prot_P16671 [extracellular] | several | - | CD36 [unknown_252] | -
HMR_0030No15: (No15) | pmet_HMR_0030 [cytosol] + 6.61376e-11 prot_P16671 [extracellular] => activation-ppara [nucleus] | several | - | - | -
HMR_0155No3: (No3) | 6.34196e-06 prot_P16671 [extracellular] + pmet_HMR_0155 [extracellular] => butyrate [cytosol] | several | - | - | -
HMR_0164No3: (No3) | 4.62963e-05 prot_P16671 [extracellular] + pmet_HMR_0164 [extracellular] => valeric acid [cytosol] | several | - | - | -
HMR_0167No3: (No3) | 4.62963e-05 prot_P16671 [extracellular] + pmet_HMR_0167 [extracellular] => hexanoic acid [cytosol] | several | - | - | -
HMR_0170No3: (No3) | 4.62963e-05 prot_P16671 [extracellular] + pmet_HMR_0170 [extracellular] => heptylic acid [cytosol] | several | - | - | -
HMR_0173No3: (No3) | 4.62963e-05 prot_P16671 [extracellular] + pmet_HMR_0173 [extracellular] => octanoic acid [cytosol] | several | - | - | -
HMR_0176No3: (No3) | 4.62963e-05 prot_P16671 [extracellular] + pmet_HMR_0176 [extracellular] => nonanoic acid [cytosol] | several | - | - | -
HMR_0179No3: (No3) | 4.62963e-05 prot_P16671 [extracellular] + pmet_HMR_0179 [extracellular] => decanoic acid [cytosol] | several | - | - | -
HMR_0183No3: (No3) | 4.62963e-05 prot_P16671 [extracellular] + pmet_HMR_0183 [extracellular] => undecylic acid [cytosol] | several | - | - | -
HMR_0187No3: (No3) | 4.62963e-05 prot_P16671 [extracellular] + pmet_HMR_0187 [extracellular] => lauric acid [cytosol] | several | - | - | -
HMR_0191No3: (No3) | 4.62963e-05 prot_P16671 [extracellular] + pmet_HMR_0191 [extracellular] => tridecylic acid [cytosol] | several | - | - | -
HMR_0195No3: (No3) | 4.62963e-05 prot_P16671 [extracellular] + pmet_HMR_0195 [extracellular] => myristic acid [cytosol] | several | - | - | -
HMR_0199No3: (No3) | 4.62963e-05 prot_P16671 [extracellular] + pmet_HMR_0199 [extracellular] => (9E)-tetradecenoic acid [cytosol] | several | - | - | -
HMR_0203No3: (No3) | 4.62963e-05 prot_P16671 [extracellular] + pmet_HMR_0203 [extracellular] => (7Z)-tetradecenoic acid [cytosol] | several | - | - | -
HMR_0208No3: (No3) | 4.62963e-05 prot_P16671 [extracellular] + pmet_HMR_0208 [extracellular] => physeteric acid [cytosol] | several | - | - | -
HMR_0212No3: (No3) | 4.62963e-05 prot_P16671 [extracellular] + pmet_HMR_0212 [extracellular] => pentadecylic acid [cytosol] | several | - | - | -
HMR_0216No3: (No3) | 0.0106838 prot_P16671 [extracellular] + pmet_HMR_0216 [extracellular] => palmitate [cytosol] | several | - | - | -
HMR_0225No3: (No3) | 4.62963e-05 prot_P16671 [extracellular] + pmet_HMR_0225 [extracellular] => palmitolate [cytosol] | several | - | - | -
HMR_0232No3: (No3) | 4.62963e-05 prot_P16671 [extracellular] + pmet_HMR_0232 [extracellular] => 7-palmitoleic acid [cytosol] | several | - | - | -
HMR_0236No3: (No3) | 4.62963e-05 prot_P16671 [extracellular] + pmet_HMR_0236 [extracellular] => margaric acid [cytosol] | several | - | - | -
HMR_0240No3: (No3) | 4.62963e-05 prot_P16671 [extracellular] + pmet_HMR_0240 [extracellular] => (10Z)-heptadecenoic acid [cytosol] | several | - | - | -
HMR_0244No3: (No3) | 4.62963e-05 prot_P16671 [extracellular] + pmet_HMR_0244 [extracellular] => 9-heptadecylenic acid [cytosol] | several | - | - | -
HMR_0248No3: (No3) | 0.00448029 prot_P16671 [extracellular] + pmet_HMR_0248 [extracellular] => stearate [cytosol] | several | - | - | -
HMR_0254No3: (No3) | 4.62963e-05 prot_P16671 [extracellular] + pmet_HMR_0254 [extracellular] => (13Z)-octadecenoic acid [cytosol] | several | - | - | -
HMR_0258No3: (No3) | 4.62963e-05 prot_P16671 [extracellular] + pmet_HMR_0258 [extracellular] => cis-vaccenic acid [cytosol] | several | - | - | -
HMR_0262No3: (No3) | 4.62963e-05 prot_P16671 [extracellular] + pmet_HMR_0262 [extracellular] => oleate [cytosol] | several | - | - | -
HMR_0266No3: (No3) | 4.62963e-05 prot_P16671 [extracellular] + pmet_HMR_0266 [extracellular] => elaidate [cytosol] | several | - | - | -
HMR_0270No3: (No3) | 4.62963e-05 prot_P16671 [extracellular] + pmet_HMR_0270 [extracellular] => (7Z)-octadecenoic acid [cytosol] | several | - | - | -
HMR_0274No3: (No3) | 4.62963e-05 prot_P16671 [extracellular] + pmet_HMR_0274 [extracellular] => (6Z,9Z)-octadecadienoic acid [cytosol] | several | - | - | -
HMR_0278No3: (No3) | 4.62963e-05 prot_P16671 [extracellular] + pmet_HMR_0278 [extracellular] => nonadecylic acid [cytosol] | several | - | - | -
HMR_0282No3: (No3) | 4.62963e-05 prot_P16671 [extracellular] + pmet_HMR_0282 [extracellular] => eicosanoate [cytosol] | several | - | - | -
HMR_0288No3: (No3) | 4.62963e-05 prot_P16671 [extracellular] + pmet_HMR_0288 [extracellular] => (13Z)-eicosenoic acid [cytosol] | several | - | - | -
HMR_0292No3: (No3) | 4.62963e-05 prot_P16671 [extracellular] + pmet_HMR_0292 [extracellular] => cis-gondoic acid [cytosol] | several | - | - | -
HMR_0296No3: (No3) | 4.62963e-05 prot_P16671 [extracellular] + pmet_HMR_0296 [extracellular] => 9-eicosenoic acid [cytosol] | several | - | - | -
HMR_0300No3: (No3) | 4.62963e-05 prot_P16671 [extracellular] + pmet_HMR_0300 [extracellular] => 8,11-eicosadienoic acid [cytosol] | several | - | - | -
HMR_0304No3: (No3) | 4.62963e-05 prot_P16671 [extracellular] + pmet_HMR_0304 [extracellular] => mead acid [cytosol] | several | - | - | -
HMR_0308No3: (No3) | 4.62963e-05 prot_P16671 [extracellular] + pmet_HMR_0308 [extracellular] => henicosanoic acid [cytosol] | several | - | - | -
HMR_0312No3: (No3) | 4.62963e-05 prot_P16671 [extracellular] + pmet_HMR_0312 [extracellular] => behenic acid [cytosol] | several | - | - | -
HMR_0318No3: (No3) | 4.62963e-05 prot_P16671 [extracellular] + pmet_HMR_0318 [extracellular] => cis-erucic acid [cytosol] | several | - | - | -
HMR_0322No3: (No3) | 4.62963e-05 prot_P16671 [extracellular] + pmet_HMR_0322 [extracellular] => cis-cetoleic acid [cytosol] | several | - | - | -
HMR_0326No3: (No3) | 4.62963e-05 prot_P16671 [extracellular] + pmet_HMR_0326 [extracellular] => tricosanoic acid [cytosol] | several | - | - | -
HMR_0330No3: (No3) | 4.62963e-05 prot_P16671 [extracellular] + pmet_HMR_0330 [extracellular] => lignocerate [cytosol] | several | - | - | -
HMR_0336No3: (No3) | 4.62963e-05 prot_P16671 [extracellular] + pmet_HMR_0336 [extracellular] => nervonic acid [cytosol] | several | - | - | -
HMR_0340No3: (No3) | 4.62963e-05 prot_P16671 [extracellular] + pmet_HMR_0340 [extracellular] => cerotic acid [cytosol] | several | - | - | -
HMR_0344No3: (No3) | 4.62963e-05 prot_P16671 [extracellular] + pmet_HMR_0344 [extracellular] => ximenic acid [cytosol] | several | - | - | -
HMR_0348No3: (No3) | 4.62963e-05 prot_P16671 [extracellular] + pmet_HMR_0348 [extracellular] => linolenate [cytosol] | several | - | - | -
HMR_0352No3: (No3) | 4.62963e-05 prot_P16671 [extracellular] + pmet_HMR_0352 [extracellular] => stearidonic acid [cytosol] | several | - | - | -
HMR_0356No3: (No3) | 4.62963e-05 prot_P16671 [extracellular] + pmet_HMR_0356 [extracellular] => omega-3-arachidonic acid [cytosol] | several | - | - | -
HMR_0360No3: (No3) | 4.62963e-05 prot_P16671 [extracellular] + pmet_HMR_0360 [extracellular] => EPA [cytosol] | several | - | - | -
HMR_0364No3: (No3) | 4.62963e-05 prot_P16671 [extracellular] + pmet_HMR_0364 [extracellular] => DPA [cytosol] | several | - | - | -
draw_prot_P16930 | 46.374 prot_pool [peroxisome] => prot_P16930 [extracellular] | several | - | FAH | -
draw_prot_P17050 | 46.5644 prot_pool [peroxisome] => prot_P17050 [extracellular] | several | - | NAGA [unknown_253] | -
HMR_8201No1: (No1) | alpha-GalNAc-globoside [lysosome] + UDP [lysosome] + 1.70416e-05 prot_P17050 [extracellular] => globoside [lysosome] + UDP-N-acetyl-D-galactosamine [lysosome] | several | - | - | -
HMR_0811No1: (No1) | H2O [cytosol] + IV3GalNAca-Gb4Cer [cytosol] + 1.70416e-05 prot_P17050 [extracellular] => globoside [cytosol] + N-acetylgalactosamine [cytosol] | several | - | - | -
HMR_0810No1: (No1) | globoside [cytosol] + UDP-N-acetyl-D-galactosamine [cytosol] + 8.00512e-05 prot_Q8N5D6 [extracellular] => IV3GalNAca-Gb4Cer [cytosol] + UDP [cytosol] | several | - | - | -
HMR_7469No1: (No1) | Tn-antigen [lysosome] + UDP [lysosome] + 1.70416e-05 prot_P17050 [extracellular] => L-serine [lysosome] + UDP-N-acetyl-D-galactosamine [lysosome] | several | - | - | -
draw_prot_P17174 | 46.247 prot_pool [peroxisome] => prot_P17174 [extracellular] | several | - | GOT1 [unknown_254] | -
HMR_4786No1: (No1) | 8.62664e-07 prot_P17174 [extracellular] + pmet_HMR_4786 [mitochondria] => 4-hydroxy-2-oxoglutarate [mitochondria] + glutamate [mitochondria] | several | - | - | -
HMR_6768No1: (No1) | 8.62664e-07 prot_P17174 [extracellular] + pmet_HMR_6768 [cytosol] => 4-hydroxyphenylpyruvate [cytosol] + glutamate [cytosol] | several | - | - | -
HMR_3912No1: (No1) | 8.62664e-07 prot_P17174 [extracellular] + pmet_HMR_3912 [cytosol] => glutamate [cytosol] + mercaptopyruvate [cytosol] | several | - | - | -
HMR_8066No1: (No1) | 8.62664e-07 prot_P17174 [extracellular] + pmet_HMR_8066 [cytosol] => AKG [cytosol] + L-cysteate [cytosol] | several | - | - | -
HMR_3912_REVNo1: (reversible) (No1) | 8.62664e-07 prot_P17174 [extracellular] + pmet_HMR_3912_REV [cytosol] => AKG [cytosol] + cysteine [cytosol] | several | - | - | -
HMR_8066_REVNo1: (reversible) (No1) | 8.62664e-07 prot_P17174 [extracellular] + pmet_HMR_8066_REV [cytosol] => 3-sulfopyruvate [cytosol] + glutamate [cytosol] | several | - | - | -
draw_prot_P17252 | 76.7491 prot_pool [peroxisome] => prot_P17252 [extracellular] | several | - | PRKCA [unknown_255] | -
HMR_9577No30: (No30) | pmet_HMR_9577 [cytosol] + 1.41723e-05 prot_P17252 [extracellular] => ADP [cytosol] + phosphoprotein [cytosol] | several | - | - | -
draw_prot_P17405 | 69.7517 prot_pool [peroxisome] => prot_P17405 [extracellular] | several | - | SMPD1 [unknown_256] | -
HMR_0795No3: (No3) | pmet_HMR_0795 [cytosol] + 6.19302e-07 prot_P17405 [extracellular] => ceramide pool [cytosol] + phosphocholine [cytosol] | several | - | - | -
HMR_8246No3: (No3) | 6.19302e-07 prot_P17405 [extracellular] + pmet_HMR_8246 [cytosol] => phosphocholine [cytosol] + sphingosine [cytosol] | several | - | - | -
HMR_0797No3: (No3) | 6.19302e-07 prot_P17405 [extracellular] + pmet_HMR_0797 [lysosome] => ceramide pool [lysosome] + phosphocholine [lysosome] | several | - | - | -
draw_prot_P17516 | 37.0664 prot_pool [peroxisome] => prot_P17516 [extracellular] | several | - | AKR1C4 | -
HMR_9804No15: (No15) | pmet_HMR_9804 [mitochondria] + 1.10668e-06 prot_P17516 [extracellular] => H+ [mitochondria] + NADPH [mitochondria] + 3-oxopropionyl-CoA [mitochondria] | several | - | - | -